One subsystem of Path2Models BMID000000142215, a genome-scale metabolic model of Listeria monocytogenes L312: 75 reactions and 55 genes.
The model assigns no subsystems; reactions are grouped by the KEGG pathway of their KEGG reaction, so a group may be only a fragment of its pathway. Arrows are two-way because the pipeline did not curate directions.

1. ATP:pyruvate 2-O-phosphotransferase, EC 2.7.1.40
   pyruvate + ATP <=> H(+) + ADP + phosphoenolpyruvate  (intracellular)
   Genes: LMOL312_1570 or LMOL312_1939 or LMOL312_0421

2. GTP:pyruvate 2-O-phosphotransferase, EC 2.7.1.40
   H(+) + pyruvate + GTP <=> H(+) + GDP(2-) + phosphoenolpyruvate  (intracellular)
   Genes: LMOL312_1570 or LMOL312_1939

3. 2'-Deoxyguanosine 5'-diphosphate:oxidized-thioredoxin 2'-oxidoreductase, EC 1.17.4.1
   thioredoxin + GDP(2-) <=> thioredoxin disulfide + H2O + dGDP  (intracellular)
   Genes: LMOL312_2172 or LMOL312_2173

4. ATP:dGMP phosphotransferase, EC 2.7.4.12, 2.7.4.8
   dGDP + ADP <=> ATP + dGMP(2-)  (intracellular)
   Genes: LMOL312_1836

5. 2'-Deoxyguanosine 5'-monophosphate phosphohydrolase, EC 3.1.3.2, 3.1.3.31, 3.1.3.5, 3.1.3.6, 3.6.1.11
   H2O + dGMP(2-) <=> 2'-deoxyguanosine + phosphate  (intracellular)
   Genes: LMOL312_0135

6. Deoxyguanosine:orthophosphate ribosyltransferase, EC 2.4.2.1, 2.4.2.4
   guanine + 2-deoxy-alpha-D-ribose 1-phosphate(2-) <=> 2'-deoxyguanosine + phosphate  (intracellular)
   Genes: LMOL312_1865 or LMOL312_1963

7. dGTP triphosphohydrolase, EC 3.1.5.1
   H2O + dGTP(3-) <=> H(+) + triphosphate(4-) + 2'-deoxyguanosine  (intracellular)
   Genes: LMOL312_2622

8. ATP:deoxyguanosine 5'-phosphotransferase, EC 2.7.1.113, 2.7.1.74
   H(+) + dGMP(2-) + ADP <=> ATP + 2'-deoxyguanosine  (intracellular)
   Genes: LMOL312_0135

9. 2'-Deoxyguanosine 5'-triphosphate diphosphohydrolase, EC 3.5.4.25, 3.6.1.-, 3.6.1.19, 3.6.1.23, 3.6.1.55, 3.6.1.56
   H2O + dGTP(3-) <=> H(+) + diphosphate(3-) + dGMP(2-)  (intracellular)
   Genes: LMOL312_1227

10. 5-phosphoribosylamine:diphosphate phospho-alpha-D-ribosyltransferase (glutamate-amidating), EC 2.4.2.14
   H2O + L-glutamine zwitterion + 5-phosphoribosyl diphosphate <=> diphosphate(3-) + 5-phosphonato-D-ribosylaminium(1-) + L-glutamate  (intracellular)
   Genes: LMOL312_1775

11. Xanthosine-5'-phosphate:L-glutamine amido-ligase (AMP-forming), EC 6.3.4.1, 6.3.5.2
   H2O + 5'-xanthylate(2-) + ATP + L-glutamine zwitterion <=> 2 H(+) + diphosphate(3-) + GMP(3-) + AMP + L-glutamate  (intracellular)
   Genes: LMOL312_1090

12. 5'-Phosphoribosylformylglycinamide:L-glutamine amido-ligase (ADP-forming), EC 6.3.5.3
   H2O + ATP + L-glutamine zwitterion + N(2)-formyl-N(1)-(5-phospho-D-ribosyl)glycinamide(2-) <=> H(+) + 2-(Formamido)-N1-(5-prime-phosphoribosyl)acetamidine + ADP + L-glutamate + phosphate  (intracellular)
   Genes: LMOL312_1776 or LMOL312_1777 or LMOL312_1778

13. 2-(Formamido)-N1-(5-phosphoribosyl)acetamidine cyclo-ligase (ADP-forming), EC 6.3.3.1
   H(+) + ATP + 2-(Formamido)-N1-(5-prime-phosphoribosyl)acetamidine <=> H(+) + 5-amino-1-(5-phosphonato-D-ribosyl)imidazol-3-ium + ADP + phosphate  (intracellular)
   Genes: LMOL312_1774

14. 5-amino-1-(5-phospho-D-ribosyl)imidazole:carbon-dioxide ligase (ADP-forming), EC 6.3.4.18
   2 H(+) + 5-carboxylatoamino-1-(5-O-phosphonato-D-ribosyl)imidazole(3-) + ADP + phosphate <=> ATP + 5-amino-1-(5-phosphonato-D-ribosyl)imidazol-3-ium + bicarbonate  (intracellular)
   Genes: LMOL312_1781

15. Xanthosine-5'-phosphate:ammonia ligase (AMP-forming), EC 6.3.4.1, 6.3.5.2
   2 H(+) + diphosphate(3-) + GMP(3-) + AMP <=> NH4(+) + 5'-xanthylate(2-) + ATP  (intracellular)
   Genes: LMOL312_1090

16. allantoate amidinohydrolase (decarboxylating), EC 3.5.3.9
   2 H(+) + H2O + allantoate <=> CO(2) + NH4(+) + (S)-2-ureidoglycine  (intracellular)
   Genes: LMOL312_0545

17. ATP:carbamate phosphotransferase, EC 2.7.2.2
   2 H(+) + carbamoyl phosphate(2-) + ADP <=> CO(2) + NH4(+) + ATP  (intracellular)
   Genes: LMOL312_0047

18. Adenine aminohydrolase, EC 3.5.4.2
   H(+) + adenine + H2O <=> NH4(+) + hypoxanthine  (intracellular)
   Genes: LMOL312_1749

19. Deoxyinosine:orthophosphate ribosyltransferase, EC 2.4.2.1, 2.4.2.4
   hypoxanthine + 2-deoxy-alpha-D-ribose 1-phosphate(2-) <=> phosphate + 2'-deoxyinosine  (intracellular)
   Genes: LMOL312_1865 or LMOL312_1963

20. inosine:phosphate alpha-D-ribosyltransferase, EC 2.4.2.1, 2.4.2.15, 2.4.2.44
   hypoxanthine + alpha-D-ribose 1-phosphate(2-) <=> inosine + phosphate  (intracellular)
   Genes: LMOL312_1865 or LMOL312_1963

21. Inosine 5'-monophosphate phosphohydrolase, EC 3.1.3.1, 3.1.3.31, 3.1.3.5
   inosine + phosphate <=> IMP(2-) + H2O  (intracellular)
   Genes: LMOL312_0135

22. IMP:L-aspartate ligase (GDP-forming), EC 6.3.4.4
   H(+) + IMP(2-) + L-aspartate(1-) + GTP <=> 2 H(+) + GDP(2-) + N(6)-(1,2-dicarboxylatoethyl)-AMP(4-) + phosphate  (intracellular)
   Genes: LMOL312_0064

23. N6-(1,2-dicarboxyethyl)AMP AMP-lyase (fumarate-forming), EC 4.3.2.2
   AMP + fumarate(2-) <=> N(6)-(1,2-dicarboxylatoethyl)-AMP(4-)  (intracellular)
   Genes: LMOL312_1780

24. ATP:GMP phosphotransferase, EC 2.7.4.8
   H(+) + GMP(3-) + ATP <=> GDP(2-) + ADP  (intracellular)
   Genes: LMOL312_1836

25. polyribonucleotide:phosphate guanylyltransferase, EC 2.7.7.8
   A 3'-phosphopolynucleotide + phosphate <=> GDP(2-) + A 3'-phosphopolynucleotide  (intracellular)
   Genes: LMOL312_1327

26. polyribonucleotide:phosphate adenylyltransferase, EC 2.7.7.8
   A 3'-phosphopolynucleotide + phosphate <=> A 3'-phosphopolynucleotide + ADP  (intracellular)
   Genes: LMOL312_1327

27. ATP:polynucleotide adenylyltransferase, EC 2.7.7.19, 2.7.7.48, 2.7.7.6
   ATP + A 3'-phosphopolynucleotide <=> diphosphate(3-) + A 3'-phosphopolynucleotide  (intracellular)
   Genes: LMOL312_0258 or LMOL312_0259 or LMOL312_1835 or LMOL312_2519 or LMOL312_2566

28. GTP:RNA guanylyltransferase (DNA-directed), EC 2.7.7.48, 2.7.7.6
   A 3'-phosphopolynucleotide + GTP <=> diphosphate(3-) + A 3'-phosphopolynucleotide  (intracellular)
   Genes: LMOL312_0258 or LMOL312_0259 or LMOL312_1835 or LMOL312_2519 or LMOL312_2566

29. Deoxyadenosine 5'-triphosphate:DNA deoxynucleotidyltransferase (DNA-directed), EC 2.7.7.7
   diphosphate(3-) + DNA <=> dATP + DNA  (intracellular)
   Genes: LMOL312_0002 or LMOL312_0164 or LMOL312_1316 or LMOL312_1479 or LMOL312_1565 or LMOL312_1574 or LMOL312_2670

30. 2'-Deoxyadenosine 5'-triphosphate:oxydized-thioredoxin 2'-oxidoreductase, EC 1.17.4.2
   thioredoxin + ATP <=> thioredoxin disulfide + H2O + dATP  (intracellular)
   Genes: LMOL312_0285

31. ATP:dADP phosphotransferase, EC 2.7.4.6
   ATP + dADP <=> dATP + ADP  (intracellular)
   Genes: LMOL312_1939 or LMOL312_1570

32. dATP:pyruvate 2-O-phosphotransferase, EC 2.7.1.40
   pyruvate + dATP <=> H(+) + dADP + phosphoenolpyruvate  (intracellular)
   Genes: LMOL312_1570 or LMOL312_1939

33. 2'-Deoxyadenosine 5'-diphosphate:oxidized-thioredoxin 2'-oxidoreductase, EC 1.17.4.1
   thioredoxin + ADP <=> thioredoxin disulfide + H2O + dADP  (intracellular)
   Genes: LMOL312_2172 or LMOL312_2173

34. ATP:dAMP phosphotransferase, EC 2.7.4.11, 2.7.4.3
   dADP + ADP <=> ATP + dAMP  (intracellular)
   Genes: LMOL312_2571

35. 2'-Deoxyadenosine 5'-monophosphate phosphohydrolase, EC 3.1.3.5
   H2O + dAMP <=> 2'-deoxyadenosine + phosphate  (intracellular)
   Genes: LMOL312_0135

36. Deoxyadenosine:orthophosphate ribosyltransferase, EC 2.4.2.1, 2.4.2.4
   adenine + 2-deoxy-alpha-D-ribose 1-phosphate(2-) <=> 2'-deoxyadenosine + phosphate  (intracellular)
   Genes: LMOL312_1865 or LMOL312_1963

37. ATP:deoxyadenosine 5'-phosphotransferase, EC 2.7.1.74, 2.7.1.76
   H(+) + dAMP + ADP <=> ATP + 2'-deoxyadenosine  (intracellular)
   Genes: LMOL312_0135

38. 2'-Deoxyguanosine 5'-triphosphate:oxydized-thioredoxin 2'-oxidoreductase, EC 1.17.4.2
   thioredoxin + GTP <=> thioredoxin disulfide + H2O + dGTP(3-)  (intracellular)
   Genes: LMOL312_0285

39. ATP:dGDP phosphotransferase, EC 2.7.4.6
   H(+) + ATP + dGDP <=> dGTP(3-) + ADP  (intracellular)
   Genes: LMOL312_1939 or LMOL312_1570

40. Deoxyguanosine 5'-triphosphate:DNA deoxynucleotidyltransferase (DNA-directed), EC 2.7.7.7
   diphosphate(3-) + DNA <=> dGTP(3-) + DNA  (intracellular)
   Genes: LMOL312_0002 or LMOL312_0164 or LMOL312_1316 or LMOL312_1479 or LMOL312_1565 or LMOL312_1574 or LMOL312_2670

41. dGTP:pyruvate 2-O-phosphotransferase, EC 2.7.1.40
   pyruvate + dGTP(3-) <=> H(+) + dGDP + phosphoenolpyruvate  (intracellular)
   Genes: LMOL312_1570 or LMOL312_1939

42. AMP:diphosphate phospho-D-ribosyltransferase, EC 2.4.2.7, 2.4.2.8
   adenine + 5-phosphoribosyl diphosphate <=> diphosphate(3-) + AMP  (intracellular)
   Genes: LMOL312_1522

43. Inosine 5'-triphosphate pyrophosphohydrolase, EC 3.6.1.-, 3.6.1.19, 3.6.1.8
   H2O + ITP(3-) <=> H(+) + diphosphate(3-) + IMP(2-)  (intracellular)
   Genes: LMOL312_1227

44. IMP:NAD+ oxidoreductase, EC 1.1.1.205
   H(+) + NADH(2-) + 5'-xanthylate(2-) <=> IMP(2-) + H2O + NAD(+)  (intracellular)
   Genes: LMOL312_0137 or LMOL312_2726

45. IMP 1,2-hydrolase (decyclizing), EC 2.1.2.3, 3.5.4.10
   IMP(2-) + H2O <=> 5-formamido-1-(5-phospho-D-ribosyl)imidazole-4-carboxamide(2-)  (intracellular)
   Genes: LMOL312_1772

46. 10-Formyltetrahydrofolate:5'-phosphoribosyl-5-amino-4-imidazolecarboxamide formyltransferase, EC 2.1.2.3
   10-formyltetrahydrofolate(2-) + 5-amino-1-(5-phospho-D-ribosyl)imidazole-4-carboxamide(2-) <=> 5-formamido-1-(5-phospho-D-ribosyl)imidazole-4-carboxamide(2-) + (6S)-5,6,7,8-tetrahydrofolate  (intracellular)
   Genes: LMOL312_1772 or LMOL312_1773 or LMOL312_1887

47. 5-formaminoimidazole-4-carboxamide-1-beta-D-ribofuranosyl 5'-monophosphate synthetase, EC 6.3.4.-
   ATP + 5-amino-1-(5-phospho-D-ribosyl)imidazole-4-carboxamide(2-) + formate <=> 5-formamido-1-(5-phospho-D-ribosyl)imidazole-4-carboxamide(2-) + ADP + phosphate  (intracellular)
   Genes: LMOL312_1772

48. 10-Formyltetrahydrofolate:5'-phosphoribosylglycinamide formyltransferase, EC 2.1.2.2
   H(+) + N(2)-formyl-N(1)-(5-phospho-D-ribosyl)glycinamide(2-) + (6S)-5,6,7,8-tetrahydrofolate <=> 10-formyltetrahydrofolate(2-) + N(1)-(5-phospho-D-ribosyl)glycinamide(1-)  (intracellular)
   Genes: LMOL312_1773 or LMOL312_1772 or LMOL312_1887

49. 5-Phospho-D-ribosylamine:glycine ligase (ADP-forming), EC 6.3.4.13
   H(+) + N(1)-(5-phospho-D-ribosyl)glycinamide(1-) + ADP + phosphate <=> glycine + ATP + 5-phosphonato-D-ribosylaminium(1-)  (intracellular)
   Genes: LMOL312_1771

50. GTP diphosphohydrolase (diphosphate-forming), EC 3.5.4.25, 3.6.1.19, 3.6.1.55, 3.6.1.8, 3.6.1.9
   H2O + GTP <=> H(+) + diphosphate(3-) + GMP(3-)  (intracellular)
   Genes: LMOL312_1227

51. Guanosine 5'-monophosphate phosphohydrolase, EC 3.1.3.1, 3.1.3.2, 3.1.3.25, 3.1.3.31, 3.1.3.5, 3.1.3.6, 3.6.1.11
   guanosine + phosphate <=> GMP(3-) + H2O  (intracellular)
   Genes: LMOL312_0135

52. GMP:diphosphate 5-phospho-alpha-D-ribosyltransferase, EC 2.4.2.22, 2.4.2.7, 2.4.2.8
   guanine + 5-phosphoribosyl diphosphate <=> diphosphate(3-) + GMP(3-)  (intracellular)
   Genes: LMOL312_1895 or LMOL312_1522

53. XTP pyrophosphohydrolase, EC 3.6.1.-, 3.6.1.19
   H(+) + diphosphate(3-) + 5'-xanthylate(2-) <=> XTP(3-) + H2O  (intracellular)
   Genes: LMOL312_1227

54. XMP:pyrophosphate phosphoribosyltransferase, EC 2.4.2.22, 2.4.2.8
   9H-xanthine + 5-phosphoribosyl diphosphate <=> diphosphate(3-) + 5'-xanthylate(2-)  (intracellular)
   Genes: LMOL312_1895

55. 2'-Deoxyinosine-5'-triphosphate pyrophosphohydrolase, EC 3.6.1.-, 3.6.1.19
   dITP + H2O <=> H(+) + diphosphate(3-) + dIMP  (intracellular)
   Genes: LMOL312_1227

56. 1-(5'-Phosphoribosyl)-5-amino-4-imidazolecarboxamide:pyrophosphate phosphoribosyltransferase, EC 2.4.2.7
   5-phosphoribosyl diphosphate + 5-amino-4-imidazolecarboxyamide <=> diphosphate(3-) + 5-amino-1-(5-phospho-D-ribosyl)imidazole-4-carboxamide(2-)  (intracellular)
   Genes: LMOL312_1522

57. 1-(5'-Phosphoribosyl)-5-amino-4-(N-succinocarboxamide)-imidazole AMP-lyase, EC 4.3.2.2
   (2S)-2-[5-amino-1-(5-O-phosphonato-beta-D-ribosyl)imidazole-4-carboxamido]succinate <=> 5-amino-1-(5-phospho-D-ribosyl)imidazole-4-carboxamide(2-) + fumarate(2-)  (intracellular)
   Genes: LMOL312_1780

58. Xanthosine 5'-phosphate phosphohydrolase, EC 3.1.3.5
   H2O + 5'-xanthylate(2-) <=> xanthosine + phosphate  (intracellular)
   Genes: LMOL312_0135

59. Xanthosine:orthophosphate ribosyltransferase, EC 2.4.2.-, 2.4.2.1
   9H-xanthine + alpha-D-ribose 1-phosphate(2-) <=> xanthosine + phosphate  (intracellular)
   Genes: LMOL312_1865 or LMOL312_1963

60. ATP:GDP phosphotransferase, EC 2.7.4.6, 2.7.4.8
   H(+) + GTP + ADP <=> ATP + GDP(2-)  (intracellular)
   Genes: LMOL312_1939 or LMOL312_1570

61. ATP:D-ribose-5-phosphate diphosphotransferase, EC 2.7.6.1
   H(+) + AMP + 5-phosphoribosyl diphosphate <=> ATP + D-ribose 5-phosphate  (intracellular)
   Genes: LMOL312_0197 or LMOL312_0513

62. D-Ribose 1,5-phosphomutase, EC 5.4.2.2, 5.4.2.7
   alpha-D-ribose 1-phosphate(2-) <=> D-ribose 5-phosphate  (intracellular)
   Genes: LMOL312_1964 or LMOL312_2435

63. ADP-ribose ribophosphohydrolase, EC 3.6.1.-, 3.6.1.13, 3.6.1.21, 3.6.1.53
   H2O + ADP-D-ribose <=> 2 H(+) + AMP + D-ribose 5-phosphate  (intracellular)
   Genes: LMOL312_1975

64. 1-(5-Phosphoribosyl)-5-amino-4-carboxyimidazole:L-aspartate ligase (ADP-forming), EC 6.3.2.6
   H(+) + (2S)-2-[5-amino-1-(5-O-phosphonato-beta-D-ribosyl)imidazole-4-carboxamido]succinate + ADP + phosphate <=> ATP + L-aspartate(1-) + 5-amino-1-(5-phosphonato-D-ribosyl)imidazole-4-carboxylate  (intracellular)
   Genes: LMOL312_1779

65. 5-carboxyamino-1-(5-phospho-D-ribosyl)imidazole carboxymutase, EC 5.4.99.18
   5-amino-1-(5-phosphonato-D-ribosyl)imidazole-4-carboxylate <=> 5-carboxylatoamino-1-(5-O-phosphonato-D-ribosyl)imidazole(3-)  (intracellular)
   Genes: LMOL312_1782

66. ATP:ADP phosphatransferase, EC 2.4.2.12, 2.7.4.6, 3.6.4.10
   ATP + ADP <=> ATP + ADP  (intracellular)
   Genes: LMOL312_1939 or LMOL312_1570

67. ATP:AMP phosphotransferase, EC 2.7.4.3
   AMP + ATP <=> 2 ADP  (intracellular)
   Genes: LMOL312_2571

68. ATP:IDP phosphotransferase, EC 2.7.4.6
   H(+) + ATP + IDP <=> ITP(3-) + ADP  (intracellular)
   Genes: LMOL312_1939

69. ATP:GTP 3'-diphosphotransferase, EC 2.7.6.5
   H(+) + AMP + guanosine 3'-diphosphate 5'-triphosphate <=> ATP + GTP  (intracellular)
   Genes: LMOL312_0967 or LMOL312_1521

70. ATP:dIDP phosphotransferase, EC 2.7.4.6
   dIDP + ATP <=> dITP + ADP  (intracellular)
   Genes: LMOL312_1939

71. ATP:adenosine 5'-phosphotransferase, EC 2.7.1.20, 2.7.1.74
   H(+) + AMP + ADP <=> adenosine + ATP  (intracellular)
   Genes: LMOL312_0135

72. Adenosine 5'-monophosphate phosphohydrolase, EC 3.1.3.1, 3.1.3.2, 3.1.3.31, 3.1.3.5, 3.1.3.6, 3.6.1.11, 3.6.1.5, 3.6.1.9
   adenosine + phosphate <=> AMP + H2O  (intracellular)
   Genes: LMOL312_0135

73. Adenosine:phosphate alpha-D-ribosyltransferase, EC 2.4.2.1, 2.4.2.28
   adenosine + phosphate <=> adenine + alpha-D-ribose 1-phosphate(2-)  (intracellular)
   Genes: LMOL312_1865 or LMOL312_1963

74. Adenosine ribohydrolase, EC 3.2.2.1, 3.2.2.7, 3.2.2.8
   H2O + adenosine <=> adenine + beta-D-ribose  (intracellular)
   Genes: LMOL312_1865 or LMOL312_1963

75. guanosine:phosphate alpha-D-ribosyltransferase, EC 2.4.2.1, 2.4.2.15
   guanine + alpha-D-ribose 1-phosphate(2-) <=> guanosine + phosphate  (intracellular)
   Genes: LMOL312_1865 or LMOL312_1963

Genes: LMOL312_1570, LMOL312_1939, LMOL312_0421, LMOL312_0197, LMOL312_0513, LMOL312_1964, LMOL312_2435, LMOL312_2172, LMOL312_2173, LMOL312_0545, LMOL312_1775, LMOL312_1771, LMOL312_1773, LMOL312_1772, LMOL312_1887, LMOL312_1774, LMOL312_1780, LMOL312_1779, LMOL312_1327, LMOL312_0258, LMOL312_0259, LMOL312_1835, LMOL312_2519, LMOL312_2566, LMOL312_0285, LMOL312_0002, LMOL312_0164, LMOL312_1316, LMOL312_1479, LMOL312_1565, LMOL312_1574, LMOL312_2670, LMOL312_2571, LMOL312_0064, LMOL312_0135, LMOL312_1522, LMOL312_1865, LMOL312_1963, LMOL312_1749, LMOL312_0137, LMOL312_2726, LMOL312_1090, LMOL312_1836, LMOL312_0967, LMOL312_1521, LMOL312_1776, LMOL312_1777, LMOL312_1778, LMOL312_1227, LMOL312_1895, LMOL312_2622, LMOL312_1975, LMOL312_0047, LMOL312_1781, LMOL312_1782

Subsystem: Purine metabolism